One subsystem of AGORA2 Escherichia coli EC1850, a genome-scale metabolic model of Escherichia coli EC1850, version 2.01: 1139 reactions (part 3 of 6).

reaction | equation | compartment | EC | gene rule | PMID
cerivastatin-M23-glucuronide diffusion extracellular to periplasm | cerivastatin-M23-glucuronide [extracellular space] ⇌ cerivastatin-M23-glucuronide [periplasm] | several | - | - | -
Glucuronate transport in via proton symport cerivastatin-M23-glucuronide, periplasmatic | cerivastatin-M23-glucuronide [periplasm] + proton [periplasm] → cerivastatin-M23-glucuronide [cytosol] + proton [cytosol] | several | - | - | -
Cyanate diffusion extracellular to periplasm | Cyanate [extracellular space] ⇌ Cyanate [periplasm] | several | - | - | -
Cyanate transport via proton symport, periplasmatic | Cyanate [periplasm] + proton [periplasm] → Cyanate [cytosol] + proton [cytosol] | several | - | - | -
Cytidine diffusion extracellular to periplasm | Cytidine [extracellular space] ⇌ Cytidine [periplasm] | several | - | - | -
cytidine transport in via proton symport, periplasmatic | Cytidine [periplasm] + proton [periplasm] → Cytidine [cytosol] + proton [cytosol] | several | - | - | -
Cytidine Transport in via Sodium Symport, periplasmatic | Cytidine [periplasm] + Sodium [periplasm] → Cytidine [cytosol] + Sodium [cytosol] | several | - | - | -
Clonazepam diffusion extracellular to periplasm | Clonazepam [extracellular space] ⇌ Clonazepam [periplasm] | several | - | - | -
Deaminated Amiodarone Glucuronide (M14) diffusion extracellular to periplasm | Deaminated Amiodarone Glucuronide (M14) [extracellular space] ⇌ Deaminated Amiodarone Glucuronide (M14) [periplasm] | several | - | - | -
Glucuronate transport in via proton symport Deaminated Amiodarone Glucuronide (M14), periplasmatic | Deaminated Amiodarone Glucuronide (M14) [periplasm] + proton [periplasm] → Deaminated Amiodarone Glucuronide (M14) [cytosol] + proton [cytosol] | several | - | - | -
beta-glucuronidase reaction product export Deaminated Amiodarone (M5), periplasmatic | Deaminated Amiodarone (M5) [cytosol] → Deaminated Amiodarone (M5) [periplasm] | several | - | - | -
Deaminated Amiodarone (M5) diffusion extracellular to periplasm | Deaminated Amiodarone (M5) [extracellular space] ⇌ Deaminated Amiodarone (M5) [periplasm] | several | - | - | -
2-deoxyadenosine diffusion extracellular to periplasm | 2-deoxyadenosine [extracellular space] ⇌ 2-deoxyadenosine [periplasm] | several | - | - | -
deoxyadenosine transport in via proton symport reversible, periplasmatic | 2-deoxyadenosine [periplasm] + proton [periplasm] ⇌ 2-deoxyadenosine [cytosol] + proton [cytosol] | several | - | - | -
Diclofenac Acyl Glucuronide diffusion extracellular to periplasm | Diclofenac Acyl Glucuronide [extracellular space] ⇌ Diclofenac Acyl Glucuronide [periplasm] | several | - | - | -
Glucuronate transport in via proton symport Diclofenac Acyl Glucuronide, periplasmatic | Diclofenac Acyl Glucuronide [periplasm] + proton [periplasm] → Diclofenac Acyl Glucuronide [cytosol] + proton [cytosol] | several | - | - | -
beta-glucuronidase reaction product export Diclofenac, periplasmatic | Diclofenac [cytosol] → Diclofenac [periplasm] | several | - | - | -
Diclofenac diffusion extracellular to periplasm | Diclofenac [extracellular space] ⇌ Diclofenac [periplasm] | several | - | - | -
deoxycholic acid diffusion extracellular to periplasm | deoxycholic acid [extracellular space] ⇌ deoxycholic acid [periplasm] | several | - | - | -
Deoxycytidine diffusion extracellular to periplasm | Deoxycytidine [extracellular space] ⇌ Deoxycytidine [periplasm] | several | - | - | -
deoxycytidine transport in via proton symport reversible, periplasmatic | Deoxycytidine [periplasm] + proton [periplasm] ⇌ Deoxycytidine [cytosol] + proton [cytosol] | several | - | - | -
Di-N-Desethylamiodarone Glucuronide Conjugate (DDEA_Glc)  diffusion extracellular to periplasm | Di-N-Desethylamiodarone Glucuronide Conjugate (DDEA_Glc) [extracellular space] ⇌ Di-N-Desethylamiodarone Glucuronide Conjugate (DDEA_Glc) [periplasm] | several | - | - | -
Glucuronate transport in via proton symport Di-N-Desethylamiodarone Glucuronide Conjugate (DDEA_Glc), periplasmatic | Di-N-Desethylamiodarone Glucuronide Conjugate (DDEA_Glc) [periplasm] + proton [periplasm] → Di-N-Desethylamiodarone Glucuronide Conjugate (DDEA_Glc) [cytosol] + proton [cytosol] | several | - | - | -
beta-glucuronidase reaction product export Di-N-Desethylamiodarone (DDEA), periplasmatic | Di-N-Desethylamiodarone (DDEA) [cytosol] → Di-N-Desethylamiodarone (DDEA) [periplasm] | several | - | - | -
Di-N-Desethylamiodarone (DDEA)  diffusion extracellular to periplasm | Di-N-Desethylamiodarone (DDEA) [extracellular space] ⇌ Di-N-Desethylamiodarone (DDEA) [periplasm] | several | - | - | -
Desmethylastemozole Glucuronide diffusion extracellular to periplasm | Desmethylastemozole Glucuronide [extracellular space] ⇌ Desmethylastemozole Glucuronide [periplasm] | several | - | - | -
Glucuronate transport in via proton symport Desmethylastemozole Glucuronide, periplasmatic | Desmethylastemozole Glucuronide [periplasm] + proton [periplasm] → Desmethylastemozole Glucuronide [cytosol] + proton [cytosol] | several | - | - | -
beta-glucuronidase reaction product export Desmethylastemizole, periplasmatic | Desmethylastemizole [cytosol] → Desmethylastemizole [periplasm] | several | - | - | -
Desmethylastemizole diffusion extracellular to periplasm | Desmethylastemizole [extracellular space] ⇌ Desmethylastemizole [periplasm] | several | - | - | -
Gemcitabine diffusion extracellular to periplasm | Gemcitabine [extracellular space] ⇌ Gemcitabine [periplasm] | several | - | - | -
Cytidine Deaminase (Gemcitabine), periplasmatic | Gemcitabine + Water + proton → 2,2-Difluorodeoxyuridine + Ammonium | periplasm | - | - | -
2,2-Difluorodeoxyuridine diffusion extracellular to periplasm | 2,2-Difluorodeoxyuridine [extracellular space] ⇌ 2,2-Difluorodeoxyuridine [periplasm] | several | - | - | -
glycochenodeoxycholate diffusion extracellular to periplasm | glycochenodeoxycholate [extracellular space] ⇌ glycochenodeoxycholate [periplasm] | several | - | - | -
Deoxyguanosine diffusion extracellular to periplasm | Deoxyguanosine [extracellular space] ⇌ Deoxyguanosine [periplasm] | several | - | - | -
deoxyguanosine transport in via proton symport, periplasmatic | Deoxyguanosine [periplasm] + proton [periplasm] → Deoxyguanosine [cytosol] + proton [cytosol] | several | - | - | -
2,3-dihydroxicinnamic acid diffusion extracellular to periplasm | 2,3-dihydroxicinnamic acid [extracellular space] ⇌ 2,3-dihydroxicinnamic acid [periplasm] | several | - | - | -
2,3-dihydroxicinnamic acid transport in via proton symport reversible, periplasmatic | 2,3-dihydroxicinnamic acid [periplasm] + proton [periplasm] ⇌ 2,3-dihydroxicinnamic acid [cytosol] + proton [cytosol] | several | - | - | -
3-(2,3-Dihydroxyphenyl)propanoate diffusion extracellular to periplasm | 3-(2,3-Dihydroxyphenyl)propanoate [extracellular space] ⇌ 3-(2,3-Dihydroxyphenyl)propanoate [periplasm] | several | - | - | -
3-(2,3-Dihydroxyphenyl)propanoate transport in via proton symport reversible, periplasmatic | 3-(2,3-Dihydroxyphenyl)propanoate [periplasm] + proton [periplasm] ⇌ 3-(2,3-Dihydroxyphenyl)propanoate [cytosol] + proton [cytosol] | several | - | - | -
Digoxin 16-Glucuronide diffusion extracellular to periplasm | Digoxin 16-Glucuronide [extracellular space] ⇌ Digoxin 16-Glucuronide [periplasm] | several | - | - | -
Glucuronate transport in via proton symport Digoxin 16-Glucuronide, periplasmatic | Digoxin 16-Glucuronide [periplasm] + proton [periplasm] → Digoxin 16-Glucuronide [cytosol] + proton [cytosol] | several | - | - | -
beta-glucuronidase reaction product export Digoxin, periplasmatic | Digoxin [cytosol] → Digoxin [periplasm] | several | - | - | -
Digoxin diffusion extracellular to periplasm | Digoxin [extracellular space] ⇌ Digoxin [periplasm] | several | - | - | -
Deoxyinosine diffusion extracellular to periplasm | Deoxyinosine [extracellular space] ⇌ Deoxyinosine [periplasm] | several | - | - | -
deoxyinosine transport in via proton symport, periplasmatic | Deoxyinosine [periplasm] + proton [periplasm] → Deoxyinosine [cytosol] + proton [cytosol] | several | - | - | -
Deleobuvir Glucuronide diffusion extracellular to periplasm | Deleobuvir Glucuronide [extracellular space] ⇌ Deleobuvir Glucuronide [periplasm] | several | - | - | -
Glucuronate transport in via proton symport Deleobuvir Glucuronide, periplasmatic | Deleobuvir Glucuronide [periplasm] + proton [periplasm] → Deleobuvir Glucuronide [cytosol] + proton [cytosol] | several | - | - | -
beta-glucuronidase reaction product export Deleobuvir, periplasmatic | Deleobuvir [cytosol] → Deleobuvir [periplasm] | several | - | - | -
Deleobuvir diffusion extracellular to periplasm | Deleobuvir [extracellular space] ⇌ Deleobuvir [periplasm] | several | - | - | -
Dimethylamine diffusion extracellular to periplasm | Dimethylamine [extracellular space] ⇌ Dimethylamine [periplasm] | several | - | - | -
Dimethylamine transport via proton symport, reversible, periplasmatic | Dimethylamine [periplasm] + proton [periplasm] ⇌ Dimethylamine [cytosol] + proton [cytosol] | several | - | - | -
Dimethyl sulfoxide diffusion extracellular to periplasm | Dimethyl sulfoxide [extracellular space] ⇌ Dimethyl sulfoxide [periplasm] | several | - | - | -
Dimethyl sulfide diffusion extracellular to periplasm | Dimethyl sulfide [extracellular space] ⇌ Dimethyl sulfide [periplasm] | several | - | - | -
beta-glucuronidase reaction product export 5-O-Desmethyl Donepezil, periplasmatic | 5-O-Desmethyl Donepezil [cytosol] → 5-O-Desmethyl Donepezil [periplasm] | several | - | - | -
5-O-Desmethyl Donepezil diffusion extracellular to periplasm | 5-O-Desmethyl Donepezil [extracellular space] ⇌ 5-O-Desmethyl Donepezil [periplasm] | several | - | - | -
beta-glucuronidase reaction product export 6-O-Desmethyldonepezil, periplasmatic | 6-O-Desmethyldonepezil [cytosol] → 6-O-Desmethyldonepezil [periplasm] | several | - | - | -
6-O-Desmethyldonepezil diffusion extracellular to periplasm | 6-O-Desmethyldonepezil [extracellular space] ⇌ 6-O-Desmethyldonepezil [periplasm] | several | - | - | -
Donepezil Metabolite M11 diffusion extracellular to periplasm | Donepezil Metabolite M11 [extracellular space] ⇌ Donepezil Metabolite M11 [periplasm] | several | - | - | -
Glucuronate transport in via proton symport Donepezil Metabolite M11, periplasmatic | Donepezil Metabolite M11 [periplasm] + proton [periplasm] → Donepezil Metabolite M11 [cytosol] + proton [cytosol] | several | - | - | -
Donepezil Metabolite M12 diffusion extracellular to periplasm | Donepezil Metabolite M12 [extracellular space] ⇌ Donepezil Metabolite M12 [periplasm] | several | - | - | -
Glucuronate transport in via proton symport Donepezil Metabolite M12, periplasmatic | Donepezil Metabolite M12 [periplasm] + proton [periplasm] → Donepezil Metabolite M12 [cytosol] + proton [cytosol] | several | - | - | -
Donepezil Metabolite M13 diffusion extracellular to periplasm | Donepezil Metabolite M13 [extracellular space] ⇌ Donepezil Metabolite M13 [periplasm] | several | - | - | -
Glucuronate transport in via proton symport Donepezil Metabolite M13, periplasmatic | Donepezil Metabolite M13 [periplasm] + proton [periplasm] → Donepezil Metabolite M13 [cytosol] + proton [cytosol] | several | - | - | -
Donepezil Metabolite M14 diffusion extracellular to periplasm | Donepezil Metabolite M14 [extracellular space] ⇌ Donepezil Metabolite M14 [periplasm] | several | - | - | -
Glucuronate transport in via proton symport Donepezil Metabolite M14, periplasmatic | Donepezil Metabolite M14 [periplasm] + proton [periplasm] → Donepezil Metabolite M14 [cytosol] + proton [cytosol] | several | - | - | -
beta-glucuronidase reaction product export Donepezil Metabolite M9, periplasmatic | Donepezil Metabolite M9 [cytosol] → Donepezil Metabolite M9 [periplasm] | several | - | - | -
Donepezil Metabolite M9 diffusion extracellular to periplasm | Donepezil Metabolite M9 [extracellular space] ⇌ Donepezil Metabolite M9 [periplasm] | several | - | - | -
Etravarine Dihydroxylated Glucuronide diffusion extracellular to periplasm | Etravarine Dihydroxylated Glucuronide [extracellular space] ⇌ Etravarine Dihydroxylated Glucuronide [periplasm] | several | - | - | -
Glucuronate transport in via proton symport Etravarine Dihydroxylated Glucuronide, periplasmatic | Etravarine Dihydroxylated Glucuronide [periplasm] + proton [periplasm] → Etravarine Dihydroxylated Glucuronide [cytosol] + proton [cytosol] | several | - | - | -
beta-glucuronidase reaction product export Etravarine Dihydroxylated (M4  M5  M6), periplasmatic | Etravarine Dihydroxylated (M4, M5, M6) [cytosol] → Etravarine Dihydroxylated (M4, M5, M6) [periplasm] | several | - | - | -
Etravarine Dihydroxylated (M4, M5, M6) diffusion extracellular to periplasm | Etravarine Dihydroxylated (M4, M5, M6) [extracellular space] ⇌ Etravarine Dihydroxylated (M4, M5, M6) [periplasm] | several | - | - | -
Dihydroxyvoriconazole Glucuronide diffusion extracellular to periplasm | Dihydroxyvoriconazole Glucuronide [extracellular space] ⇌ Dihydroxyvoriconazole Glucuronide [periplasm] | several | - | - | -
Glucuronate transport in via proton symport Dihydroxyvoriconazole Glucuronide, periplasmatic | Dihydroxyvoriconazole Glucuronide [periplasm] + proton [periplasm] → Dihydroxyvoriconazole Glucuronide [cytosol] + proton [cytosol] | several | - | - | -
beta-glucuronidase reaction product export Dihydroxyvoriconazole, periplasmatic | Dihydroxyvoriconazole [cytosol] → Dihydroxyvoriconazole [periplasm] | several | - | - | -
Dihydroxyvoriconazole diffusion extracellular to periplasm | Dihydroxyvoriconazole [extracellular space] ⇌ Dihydroxyvoriconazole [periplasm] | several | - | - | -
2-deoxy-D-ribose diffusion extracellular to periplasm | 2-deoxy-D-ribose [extracellular space] ⇌ 2-deoxy-D-ribose [periplasm] | several | - | - | -
Deoxyribose transport via ABC system, periplasmatic | ATP [cytosol] + 2-deoxy-D-ribose [periplasm] + Water [cytosol] → ADP [cytosol] + 2-deoxy-D-ribose [cytosol] + proton [cytosol] + hydrogenphosphate [cytosol] | several | - | - | -
Deoxyuridine diffusion extracellular to periplasm | Deoxyuridine [extracellular space] ⇌ Deoxyuridine [periplasm] | several | - | - | -
deoxyuridine transport in via proton symport, periplasmatic | Deoxyuridine [periplasm] + proton [periplasm] → Deoxyuridine [cytosol] + proton [cytosol] | several | - | - | -
Dextrorphan O-Glucuronide diffusion extracellular to periplasm | Dextrorphan O-Glucuronide [extracellular space] ⇌ Dextrorphan O-Glucuronide [periplasm] | several | - | - | -
Glucuronate transport in via proton symport Dextrorphan O-Glucuronide, periplasmatic | Dextrorphan O-Glucuronide [periplasm] + proton [periplasm] → Dextrorphan O-Glucuronide [cytosol] + proton [cytosol] | several | - | - | -
beta-glucuronidase reaction product export Dextrorphan, periplasmatic | Dextrorphan [cytosol] → Dextrorphan [periplasm] | several | - | - | -
Dextrorphan diffusion extracellular to periplasm | Dextrorphan [extracellular space] ⇌ Dextrorphan [periplasm] | several | - | - | -
Efavirenz Glucuronide diffusion extracellular to periplasm | Efavirenz Glucuronide [extracellular space] ⇌ Efavirenz Glucuronide [periplasm] | several | - | - | -
Glucuronate transport in via proton symport Efavirenz Glucuronide, periplasmatic | Efavirenz Glucuronide [periplasm] + proton [periplasm] → Efavirenz Glucuronide [cytosol] + proton [cytosol] | several | - | - | -
beta-glucuronidase reaction product export Efavirenz, periplasmatic | Efavirenz [cytosol] → Efavirenz [periplasm] | several | - | - | -
Efavirenz diffusion extracellular to periplasm | Efavirenz [extracellular space] ⇌ Efavirenz [periplasm] | several | - | - | -
Eltrombopag Glucuronide (M2) diffusion extracellular to periplasm | Eltrombopag Glucuronide (M2) [extracellular space] ⇌ Eltrombopag Glucuronide (M2) [periplasm] | several | - | - | -
Glucuronate transport in via proton symport Eltrombopag Glucuronide (M2), periplasmatic | Eltrombopag Glucuronide (M2) [periplasm] + proton [periplasm] → Eltrombopag Glucuronide (M2) [cytosol] + proton [cytosol] | several | - | - | -
Eltrombopag M3 (Glucuronide Conjugate) diffusion extracellular to periplasm | Eltrombopag M3 (Glucuronide Conjugate) [extracellular space] ⇌ Eltrombopag M3 (Glucuronide Conjugate) [periplasm] | several | - | - | -
Glucuronate transport in via proton symport Eltrombopag M3 (Glucuronide Conjugate), periplasmatic | Eltrombopag M3 (Glucuronide Conjugate) [periplasm] + proton [periplasm] → Eltrombopag M3 (Glucuronide Conjugate) [cytosol] + proton [cytosol] | several | - | - | -
Eltrombopag M4 (Glucuronide Conjugate) diffusion extracellular to periplasm | Eltrombopag M4 (Glucuronide Conjugate) [extracellular space] ⇌ Eltrombopag M4 (Glucuronide Conjugate) [periplasm] | several | - | - | -
Glucuronate transport in via proton symport Eltrombopag M4 (Glucuronide Conjugate), periplasmatic | Eltrombopag M4 (Glucuronide Conjugate) [periplasm] + proton [periplasm] → Eltrombopag M4 (Glucuronide Conjugate) [cytosol] + proton [cytosol] | several | - | - | -
beta-glucuronidase reaction product export Eltrombopag, periplasmatic | Eltrombopag [cytosol] → Eltrombopag [periplasm] | several | - | - | -
Eltrombopag diffusion extracellular to periplasm | Eltrombopag [extracellular space] ⇌ Eltrombopag [periplasm] | several | - | - | -
17beta-estradiol 3-glucosiduronic acid diffusion extracellular to periplasm | 17beta-estradiol 3-glucosiduronic acid [extracellular space] ⇌ 17beta-estradiol 3-glucosiduronic acid [periplasm] | several | - | - | -
Glucuronate transport in via proton symport estradiol-17-glucuronide, periplasmatic | 17beta-estradiol 3-glucosiduronic acid [periplasm] + proton [periplasm] → 17beta-estradiol 3-glucosiduronic acid [cytosol] + proton [cytosol] | several | - | - | -
beta-glucuronidase reaction product export estradiol, periplasmatic | Estradiol c [cytosol] → Estradiol c [periplasm] | several | - | - | -
estradiol diffusion extracellular to periplasm | Estradiol c [extracellular space] ⇌ Estradiol c [periplasm] | several | - | - | -
16-Glucuronide-estriol diffusion extracellular to periplasm | 16-Glucuronide-estriol [extracellular space] ⇌ 16-Glucuronide-estriol [periplasm] | several | - | - | -
Glucuronate transport in via proton symport estriol-16-glucuronide, periplasmatic | 16-Glucuronide-estriol [periplasm] + proton [periplasm] → 16-Glucuronide-estriol [cytosol] + proton [cytosol] | several | - | - | -
beta-glucuronidase reaction product export estriol, periplasmatic | Estriol c [cytosol] → Estriol c [periplasm] | several | - | - | -
estriol diffusion extracellular to periplasm | Estriol c [extracellular space] ⇌ Estriol c [periplasm] | several | - | - | -
estrone 3-glucosiduronic acid diffusion extracellular to periplasm | estrone 3-glucosiduronic acid [extracellular space] ⇌ estrone 3-glucosiduronic acid [periplasm] | several | - | - | -
Glucuronate transport in via proton symport Estrone-3-glucuronide, periplasmatic | estrone 3-glucosiduronic acid [periplasm] + proton [periplasm] → estrone 3-glucosiduronic acid [cytosol] + proton [cytosol] | several | - | - | -
estrone diffusion extracellular to periplasm | Estrone cytosol [extracellular space] ⇌ Estrone cytosol [periplasm] | several | - | - | -
beta-glucuronidase reaction product export estrone, periplasmatic | Estrone cytosol [cytosol] → Estrone cytosol [periplasm] | several | - | - | -
etha[c] diffusion extracellular to periplasm | Ethanolamine [extracellular space] ⇌ Ethanolamine [periplasm] | several | - | - | -
Ethanolamine transport in via proton symport, periplasmatic | Ethanolamine [periplasm] + proton [periplasm] → Ethanolamine [cytosol] + proton [cytosol] | several | - | - | -
ethanesulfonate diffusion extracellular to periplasm | ethanesulfonate [extracellular space] ⇌ ethanesulfonate [periplasm] | several | - | - | -
ethanesulfonate transport via ABC system, periplasmatic | ATP [cytosol] + ethanesulfonate [periplasm] + Water [cytosol] → ADP [cytosol] + ethanesulfonate [cytosol] + proton [cytosol] + hydrogenphosphate [cytosol] | several | - | - | -
ethanol diffusion extracellular to periplasm | Ethanol [extracellular space] ⇌ Ethanol [periplasm] | several | - | - | -
ethanol reversible transport via proton symport, periplasmatic | Ethanol [periplasm] + proton [periplasm] ⇌ Ethanol [cytosol] + proton [cytosol] | several | - | - | -
Ezetimibe Glucuronide diffusion extracellular to periplasm | Ezetimibe Glucuronide [extracellular space] ⇌ Ezetimibe Glucuronide [periplasm] | several | - | - | -
Glucuronate transport in via proton symport Ezetimibe Glucuronide, periplasmatic | Ezetimibe Glucuronide [periplasm] + proton [periplasm] → Ezetimibe Glucuronide [cytosol] + proton [cytosol] | several | - | - | -
beta-glucuronidase reaction product export Ezetimibe, periplasmatic | Ezetimibe [cytosol] → Ezetimibe [periplasm] | several | - | - | -
Ezetimibe diffusion extracellular to periplasm | Ezetimibe [extracellular space] ⇌ Ezetimibe [periplasm] | several | - | - | -
formaldehyde diffusion extracellular to periplasm | formaldehyde [extracellular space] ⇌ formaldehyde [periplasm] | several | - | - | -
Free Diffusion, periplasmatic | formaldehyde [periplasm] ⇌ formaldehyde [cytosol] | several | - | - | -
5-Fluorocytosine diffusion extracellular to periplasm | 5-Fluorocytosine [extracellular space] ⇌ 5-Fluorocytosine [periplasm] | several | - | - | -
5-fluorocytosine transport via Faciliated Diffusion, periplasmatic | 5-Fluorocytosine [periplasm] ⇌ 5-Fluorocytosine [cytosol] | several | - | - | -
Fe2+ diffusion extracellular to periplasm | Fe2+ [extracellular space] ⇌ Fe2+ [periplasm] | several | - | - | -
iron (II) transport via ABC system, periplasmatic | ATP [cytosol] + Fe2+ [periplasm] + Water [cytosol] → ADP [cytosol] + Fe2+ [cytosol] + proton [cytosol] + hydrogenphosphate [cytosol] | several | - | - | -
Fe3+ diffusion extracellular to periplasm | Fe3+ [extracellular space] ⇌ Fe3+ [periplasm] | several | - | - | -
iron (III) transport via ABC system, periplasmatic | ATP [cytosol] + Fe3+ [periplasm] + Water [cytosol] → ADP [cytosol] + Fe3+ [cytosol] + proton [cytosol] + hydrogenphosphate [cytosol] | several | 3.6.3.30 | - | -
iron III transport, periplasmatic | Fe3+ [periplasm] → Fe3+ [cytosol] | several | - | - | -
Ferrichrome diffusion extracellular to periplasm | Ferrichrome [extracellular space] ⇌ Ferrichrome [periplasm] | several | - | - | -
Ferrichrome transport via ABC module, periplasmatic | ATP [cytosol] + Ferrichrome [periplasm] + Water [cytosol] → ADP [cytosol] + Ferrichrome [cytosol] + proton [cytosol] + hydrogenphosphate [cytosol] | several | 3.6.3.34 | - | -
Folate secretion, periplasmatic | Folate [cytosol] → Folate [periplasm] | several | - | - | -
Folate diffusion extracellular to periplasm | Folate [extracellular space] ⇌ Folate [periplasm] | several | - | - | -
Formate diffusion extracellular to periplasm | Formate [extracellular space] ⇌ Formate [periplasm] | several | - | - | -
formate transport in via proton symport, periplasmatic | Formate [periplasm] + proton [periplasm] ⇌ Formate [cytosol] + proton [cytosol] | several | - | - | -
D-Fructuronate diffusion extracellular to periplasm | D-Fructuronate [extracellular space] ⇌ D-Fructuronate [periplasm] | several | - | - | -
D-fructuronate transport via proton symport, reversible, periplasmatic | D-Fructuronate [periplasm] + proton [periplasm] ⇌ D-Fructuronate [cytosol] + proton [cytosol] | several | - | - | -
D-Fructose diffusion extracellular to periplasm | D-Fructose [extracellular space] ⇌ D-Fructose [periplasm] | several | - | - | -
D-fructose transport via PEP:Pyr PTS, periplasmatic | D-Fructose [periplasm] + Phosphoenolpyruvate [cytosol] → D-Fructose 1-phosphate [cytosol] + Pyruvate [cytosol] | several | - | - | -
L-Fucose 1-phosphate diffusion extracellular to periplasm | L-Fucose 1-phosphate [extracellular space] ⇌ L-Fucose 1-phosphate [periplasm] | several | - | - | -
Fucose 1-phosphate transport via phosphate antiport, periplasmatic | L-Fucose 1-phosphate [periplasm] + 2 hydrogenphosphate [cytosol] ⇌ L-Fucose 1-phosphate [cytosol] + 2 hydrogenphosphate [periplasm] | several | - | - | -
Fumarate diffusion extracellular to periplasm | Fumarate [extracellular space] ⇌ Fumarate [periplasm] | several | - | - | -
Fumarate transport via proton symport (2 H), periplasmatic | Fumarate [periplasm] + 2 proton [periplasm] → Fumarate [cytosol] + 2 proton [cytosol] | several | - | - | -
Fumarate transport via diffusion, periplasmatic | Fumarate [cytosol] ⇌ Fumarate [periplasm] | several | - | - | -
fumarate irreversible transport via symport, periplasmatic | Fumarate [periplasm] + proton [periplasm] → Fumarate [cytosol] + proton [cytosol] | several | - | - | -
fluvstatin-glucuronide diffusion extracellular to periplasm | fluvstatin-glucuronide [extracellular space] ⇌ fluvstatin-glucuronide [periplasm] | several | - | - | -
Glucuronate transport in via proton symport fluvstatin-glucuronide, periplasmatic | fluvstatin-glucuronide [periplasm] + proton [periplasm] → fluvstatin-glucuronide [cytosol] + proton [cytosol] | several | - | - | -
des-isopropyl-dihydro-fluvastatin-tetranor-glucuronide diffusion extracellular to periplasm | des-isopropyl-dihydro-fluvastatin-tetranor-glucuronide [extracellular space] ⇌ des-isopropyl-dihydro-fluvastatin-tetranor-glucuronide [periplasm] | several | - | - | -
Glucuronate transport in via proton symport des-isopropyl-dihydro-fluvastatin-tetranor-glucuronide, periplasmatic | des-isopropyl-dihydro-fluvastatin-tetranor-glucuronide [periplasm] + proton [periplasm] → des-isopropyl-dihydro-fluvastatin-tetranor-glucuronide [cytosol] + proton [cytosol] | several | - | - | -
beta-glucuronidase reaction product export des-isopropyl-dihydro-fluvastatin-tetranor, periplasmatic | des-isopropyl-dihydro-fluvastatin-tetranor [cytosol] → des-isopropyl-dihydro-fluvastatin-tetranor [periplasm] | several | - | - | -
des-isopropyl-dihydro-fluvastatin-tetranor diffusion extracellular to periplasm | des-isopropyl-dihydro-fluvastatin-tetranor [extracellular space] ⇌ des-isopropyl-dihydro-fluvastatin-tetranor [periplasm] | several | - | - | -
beta-glucuronidase reaction product export fluvastatin, periplasmatic | fluvastatin [cytosol] → fluvastatin [periplasm] | several | - | - | -
fluvastatin diffusion extracellular to periplasm | fluvastatin [extracellular space] ⇌ fluvastatin [periplasm] | several | - | - | -
D-Glucose 6-phosphate diffusion extracellular to periplasm | D-Glucose 6-phosphate [extracellular space] ⇌ D-Glucose 6-phosphate [periplasm] | several | - | - | -
Glucose-6-phosphate transport via phosphate antiport, periplasmatic | D-Glucose 6-phosphate [periplasm] + 2 hydrogenphosphate [cytosol] → D-Glucose 6-phosphate [cytosol] + 2 hydrogenphosphate [periplasm] | several | - | - | -
D-Galactonate diffusion extracellular to periplasm | D-Galactonate [extracellular space] ⇌ D-Galactonate [periplasm] | several | - | - | -
D-galactonate transport via proton symport, reversible, periplasmatic | D-Galactonate [periplasm] + proton [periplasm] ⇌ D-Galactonate [cytosol] + proton [cytosol] | several | - | - | -
D-Galactarate diffusion extracellular to periplasm | D-Galactarate [extracellular space] ⇌ D-Galactarate [periplasm] | several | - | - | -
galactarate transport in via proton symport, periplasmatic | D-Galactarate [periplasm] + proton [periplasm] ⇌ D-Galactarate [cytosol] + proton [cytosol] | several | - | - | -
galactitol diffusion extracellular to periplasm | galactitol [extracellular space] ⇌ galactitol [periplasm] | several | - | - | -
Galactitol transport via PEP:Pyr PTS, periplasmatic | galactitol [periplasm] + Phosphoenolpyruvate [cytosol] → Galactitol 1-phosphate [cytosol] + Pyruvate [cytosol] | several | - | - | -
galacturonate transport in via proton symport, periplasmatic | D-Galacturonate [cytosol] + proton [cytosol] ⇌ D-Galacturonate [periplasm] + proton [periplasm] | several | - | - | -
D-Galacturonate diffusion extracellular to periplasm | D-Galacturonate [extracellular space] ⇌ D-Galacturonate [periplasm] | several | - | - | -
D-Galactose diffusion extracellular to periplasm | D-Galactose [extracellular space] ⇌ D-Galactose [periplasm] | several | - | - | -
D-galactose transport via ABC system, periplasmatic | ATP [cytosol] + D-Galactose [periplasm] + Water [cytosol] → ADP [cytosol] + D-Galactose [cytosol] + proton [cytosol] + hydrogenphosphate [cytosol] | several | 3.6.3.17 | - | -
Galactose Transport (Uniport), periplasmatic | D-Galactose [periplasm] ⇌ D-Galactose [cytosol] | several | - | - | -
D-Galactose Transport via Proton Symport, periplasmatic | D-Galactose [periplasm] + 2 proton [periplasm] → D-Galactose [cytosol] + 2 proton [cytosol] | several | - | - | -
D-Glucosamine diffusion extracellular to periplasm | D-Glucosamine [extracellular space] ⇌ D-Glucosamine [periplasm] | several | - | - | -
D-glucosamine transport via PEP:Pyr PTS, periplasmatic | D-Glucosamine [periplasm] + Phosphoenolpyruvate [cytosol] → D-Glucosamine 6-phosphate [cytosol] + Pyruvate [cytosol] | several | - | - | -
gamma-butyrobetaine transport, periplasmatic | gamma-butyrobetaine [cytosol] → gamma-butyrobetaine [periplasm] | several | - | - | -
Glycocholate diffusion extracellular to periplasm | glycocholate [extracellular space] ⇌ glycocholate [periplasm] | several | - | - | -
glucuronide-conjugate of 3-methoxy-acetaminophen diffusion extracellular to periplasm | glucuronide-conjugate of 3-methoxy-acetaminophen [extracellular space] ⇌ glucuronide-conjugate of 3-methoxy-acetaminophen [periplasm] | several | - | - | -
Glucuronate transport in via proton symport glucuronide-conjugate of 3-methoxy-acetaminophen, periplasmatic | glucuronide-conjugate of 3-methoxy-acetaminophen [periplasm] + proton [periplasm] → glucuronide-conjugate of 3-methoxy-acetaminophen [cytosol] + proton [cytosol] | several | - | - | -
D-gluconate diffusion extracellular to periplasm | D-gluconate [extracellular space] ⇌ D-gluconate [periplasm] | several | - | - | -
D-gluconate transport via proton symport, reversible, periplasmatic | D-gluconate [periplasm] + proton [periplasm] ⇌ D-gluconate [cytosol] + proton [cytosol] | several | - | - | -
D-glucarate(2-) diffusion extracellular to periplasm | D-glucarate(2-) [extracellular space] ⇌ D-glucarate(2-) [periplasm] | several | - | - | -
glucarate transport in via proton symport, periplasmatic | D-glucarate(2-) [periplasm] + proton [periplasm] ⇌ D-glucarate(2-) [cytosol] + proton [cytosol] | several | - | - | -
D-glucuronate diffusion extracellular to periplasm | D-glucuronate [extracellular space] ⇌ D-glucuronate [periplasm] | several | - | - | -
glucuronate transport in via proton symport, periplasmatic | D-glucuronate [periplasm] + proton [periplasm] ⇌ D-glucuronate [cytosol] + proton [cytosol] | several | - | - | -
D-glucose diffusion extracellular to periplasm | D-glucose [extracellular space] ⇌ D-glucose [periplasm] | several | - | - | -
D-glucose transport via ABC system, periplasmatic | ATP [cytosol] + D-glucose [periplasm] + Water [cytosol] → ADP [cytosol] + D-glucose [cytosol] + proton [cytosol] + hydrogenphosphate [cytosol] | several | 3.6.3.17 | - | -
D-glucose transport via PEP:Pyr PTS, periplasmatic | D-glucose [periplasm] + Phosphoenolpyruvate [cytosol] → D-Glucose 6-phosphate [cytosol] + Pyruvate [cytosol] | several | - | - | -
L-glutamine diffusion extracellular to periplasm | L-glutamine [extracellular space] ⇌ L-glutamine [periplasm] | several | - | - | -
L-glutamine transport via ABC system, periplasmatic | ATP [cytosol] + L-glutamine [periplasm] + Water [cytosol] → ADP [cytosol] + L-glutamine [cytosol] + proton [cytosol] + hydrogenphosphate [cytosol] | several | 3.6.3.21 | - | -
L-glutamine reversible transport via proton symport, periplasmatic | L-glutamine [periplasm] + proton [periplasm] ⇌ L-glutamine [cytosol] + proton [cytosol] | several | - | - | -
Galantamine Glucuronide diffusion extracellular to periplasm | Galantamine Glucuronide [extracellular space] ⇌ Galantamine Glucuronide [periplasm] | several | - | - | -
Glucuronate transport in via proton symport Galantamine Glucuronide, periplasmatic | Galantamine Glucuronide [periplasm] + proton [periplasm] → Galantamine Glucuronide [cytosol] + proton [cytosol] | several | - | - | -
beta-glucuronidase reaction product export Galantamine, periplasmatic | Galantamine [cytosol] → Galantamine [periplasm] | several | - | - | -
Galantamine diffusion extracellular to periplasm | Galantamine [extracellular space] ⇌ Galantamine [periplasm] | several | - | - | -
L-glutamate diffusion extracellular to periplasm | L-glutamate [extracellular space] ⇌ L-glutamate [periplasm] | several | - | - | -
L-glutamate transport via ABC system, periplasmatic | ATP [cytosol] + L-glutamate [periplasm] + Water [cytosol] → ADP [cytosol] + L-glutamate [cytosol] + proton [cytosol] + hydrogenphosphate [cytosol] | several | 3.6.3.21 | - | -
L-glutamate transport in via proton symport, periplasmatic | L-glutamate [periplasm] + proton [periplasm] → L-glutamate [cytosol] + proton [cytosol] | several | - | - | -
Major Facilitator (Mfs) Tcdb:2.A.18.6.3, periplasmatic | L-glutamate [periplasm] + Sodium [periplasm] → L-glutamate [cytosol] + Sodium [cytosol] | several | - | - | -
Glycyl-L-asparagine diffusion extracellular to periplasm | Glycyl-L-asparagine [extracellular space] ⇌ Glycyl-L-asparagine [periplasm] | several | - | - | -
Glycyl-L-asparagine transport via ABC system, periplasmatic | ATP [cytosol] + Glycyl-L-asparagine [periplasm] + Water [cytosol] → ADP [cytosol] + Glycyl-L-asparagine [cytosol] + proton [cytosol] + hydrogenphosphate [cytosol] | several | - | - | -
Glycyl-L-aspartate diffusion extracellular to periplasm | Glycyl-L-aspartate [extracellular space] ⇌ Glycyl-L-aspartate [periplasm] | several | - | - | -
Glycyl-L-aspartate transport via ABC system, periplasmatic | ATP [cytosol] + Glycyl-L-aspartate [periplasm] + Water [cytosol] → ADP [cytosol] + Glycyl-L-aspartate [cytosol] + proton [cytosol] + hydrogenphosphate [cytosol] | several | - | - | -
glycine betaine diffusion extracellular to periplasm | glycine betaine [extracellular space] ⇌ glycine betaine [periplasm] | several | - | - | -

Subsystem: Transport, periplasmatic